One subsystem of 837.83 (emmamglass/PATHGENN), a genome-scale metabolic model of Porphyromonas gingivalis: 3 reactions and 2 genes.
The model file names no subsystems; reactions are grouped by the subsystem or pathway that their identifiers have in BiGG, VMH, KEGG or MetaCyc, so a group may be only a fragment of its pathway.
Identifiers like rpr:RP819 are KEGG genes, often of other species, which seem to stand in for this genome's matching genes.

reaction | equation | compartment | EC | gene rule | PMID
R07385 | Plasmenylethanolamine + H2O <=> Aminoethanol + 2-Acyl-1-(1-alkenyl)-sn-glycero-3-phosphate + H+ | cytosol | 3.1.4.4 | rpr:RP819 | -
Plasmanylcholine 2-acylhydrolase | 1-Radyl-2-acyl-sn-glycero-3-phosphocholine + H2O <=> 1-Alkyl-sn-glycero-3-phosphocholine + Carboxylic acid + H+ | cytosol | 3.1.1.4 | hmi:soil367_10020 | -
Plasmenylethanolamine 2-acylhydrolase | H2O + Plasmenylethanolamine <=> 1-Alkenylglycerophosphoethanolamine + Carboxylic acid + H+ | cytosol | 3.1.1.4 | hmi:soil367_10020 | -

Genes: rpr:RP819, hmi:soil367_10020

Subsystem: Ether lipid metabolism